A KEGG organism pathway
Organism: Streptomyces sp. PBH53 (Prokaryotes > Bacteria > Actinomycetota > Streptomyces)
Projected from a reference pathway through KEGG orthologs, so not all of it need apply to this organism.

## Reactions
di-trans,poly-cis-Undecaprenyl diphosphate => di-trans,poly-cis-Undecaprenyl phosphate. di-trans,poly-cis-Undecaprenyl diphosphate + H2O <=> di-trans,poly-cis-Undecaprenyl phosphate + Orthophosphate (R05627, EC 3.6.1.27). Catalysed by undecaprenyl-diphosphatase: QR97_25305, QR97_28795; undecaprenyl-diphosphatase: QR97_27950.
UDP-N-acetyl-D-glucosamine + di-trans,poly-cis-Undecaprenyl phosphate => N-Acetyl-alpha-D-glucosaminyl-diphospho-ditrans,octacis-undecaprenol. UDP-N-acetyl-D-glucosamine + di-trans,poly-cis-Undecaprenyl phosphate <=> N-Acetyl-alpha-D-glucosaminyl-diphospho-ditrans,octacis-undecaprenol + UMP (R12859, EC 2.7.8.33). Catalysed by UDP-GlcNAc:undecaprenyl-phosphate/decaprenyl-phosphate GlcNAc-1-phosphate transferase: QR97_08260, QR97_11595.
CDP-glycerol + 4-O-[(2R)-1-Glycerophospho]-N-acetyl-beta-D-mannosaminyl-(1->4)-N-acetyl-alpha-D-glucosaminyl-diphospho-ditrans,octacis-undecaprenol => PolyGroP-WTA. n CDP-glycerol + 4-O-[(2R)-1-Glycerophospho]-N-acetyl-beta-D-mannosaminyl-(1->4)-N-acetyl-alpha-D-glucosaminyl-diphospho-ditrans,octacis-undecaprenol <=> n CMP + PolyGroP-WTA (R12861, EC 2.7.8.12). Catalysed by CDP-glycerol glycerophosphotransferase: QR97_17245.

Name of this pathway: Teichoic acid biosynthesis - Streptomyces sp. PBH53
KEGG pathway stpb00552
Class: Metabolism > Glycan biosynthesis and metabolism

Teichoic acids (TAs) are a class of cell surface glycopolymers found in the cell wall of Gram-positive bacteria. They are anionic polymers consisting of glycerol phosphate (GroP) or ribitol phosphate (RboP) repeat units linked by phosphodiester bonds. There are two types of teichoic acids: wall teichoic acid (WTA), which is attached to peptidoglycan by a disaccharide linkage unit, and lipoteichoic acid (LTA), which is attached to the plasma membrane by the Glc-DAG anchor. The repat units of both WTA and LTA may further be modified by glycosyl residues and/or D-alanine esters, generating structural variations.
